One subsystem of Lactobacillus plantarum LP91 (Tjmoutinho/Lactobacillus), a genome-scale metabolic model of Lactiplantibacillus plantarum LP91: 11 reactions and 7 genes.
The model file names no subsystems; reactions are grouped by the subsystem or pathway that their identifiers have in BiGG, VMH, KEGG or MetaCyc, so a group may be only a fragment of its pathway.

1. ATP:pantothenate 4'-phosphotransferase, EC 2.7.1.33
   ATP + PAN ⇌ ADP + H+ + 4-phosphopantothenate  (cytosol)
   Genes: 1403542_._3_._peg_._672 or 1403542_._3_._peg_._672

2. (R)-4'-Phosphopantothenate:L-cysteine ligase, EC 6.3.2.5
   CTP + L-Cysteine + 4-phosphopantothenate → PPi + CMP + 2 H+ + (R)-4'-Phosphopantothenoyl-L-cysteine  (cytosol)
   Genes: 1403542_._3_._peg_._1193

3. ATP:pantothenate 4'-phosphotransferase, EC 2.7.1.33
   ATP + N-Pantothenoylcysteine ⇌ ADP + H+ + (R)-4'-Phosphopantothenoyl-L-cysteine  (cytosol)
   Genes: 1403542_._3_._peg_._672

4. N-[(R)-4'-Phosphopantothenoyl]-L-cysteine carboxy-lyase, EC 4.1.1.36
   H+ + (R)-4'-Phosphopantothenoyl-L-cysteine → CO2 + Phosphopantetheine  (cytosol)
   Genes: 1403542_._3_._peg_._1193 and 1403542_._3_._peg_._1193

5. ATP:pantetheine-4'-phosphate adenylyltransferase, EC 2.7.7.3
   ATP + Phosphopantetheine ⇌ PPi + Dephospho-CoA  (cytosol)
   Genes: 1403542_._3_._peg_._1606

6. ATP:dephospho-CoA 3'-phosphotransferase, EC 2.7.1.24
   ATP + Dephospho-CoA → ADP + CoA + H+  (cytosol)
   Genes: 1403542_._3_._peg_._1106

7. ATP:pantothenate 4'-phosphotransferase, EC 2.7.1.33, 2.7.1.34
   ATP + Pantetheine ⇌ ADP + H+ + Phosphopantetheine  (cytosol)
   Genes: 1403542_._3_._peg_._672

8. (R)-4'-Phosphopantothenate:L-cysteine ligase, EC 6.3.2.5, 6.3.2.51
   ATP + L-Cysteine + 4-phosphopantothenate → PPi + AMP + 2 H+ + (R)-4'-Phosphopantothenoyl-L-cysteine  (cytosol)
   Genes: 1403542_._3_._peg_._1193

9. (R)-Pantoate:NADP+ 2-oxidoreductase, EC 1.1.1.169
   NADP + Pantoate ⇌ NADPH + H+ + 2-Dehydropantoate  (cytosol)
   Genes: (1403542_._3_._peg_._1878 or 1403542_._3_._peg_._2081) or (1403542_._3_._peg_._1878 or 1403542_._3_._peg_._2081)

10. 5,10-Methylenetetrahydrofolate:3-methyl-2-oxobutanoate hydroxymethyltransferase, EC 2.1.2.11
   H2O + 3-Methyl-2-oxobutanoate + 5-10-Methylenetetrahydrofolate ⇌ Tetrahydrofolate + 2-Dehydropantoate  (cytosol)
   Genes: 1403542_._3_._peg_._2063

11. CoA:apo-[acyl-carrier-protein] pantetheinephosphotransferase, EC 2.7.8.-, 2.7.8.7
   CoA + apo-ACP → Adenosine 3-5-bisphosphate + ACP  (cytosol)

Genes: 1403542_._3_._peg_._1193, 1403542_._3_._peg_._1106, 1403542_._3_._peg_._1606, 1403542_._3_._peg_._672, 1403542_._3_._peg_._1878, 1403542_._3_._peg_._2081, 1403542_._3_._peg_._2063

Subsystem: Pantothenate and CoA biosynthesis